Biosynthesis of amino acids - Synechococcus elongatus PCC 7942 = FACHB-805
KEGG pathway syf01230
Organism: Synechococcus elongatus PCC 7942 = FACHB-805 (Prokaryotes > Bacteria > Cyanobacteriota > Synechococcus)
Derived from the reference map by orthology, which does not show that the pathway is active here.
Class: Pathway map

Valine/isoleucine biosynthesis, pyruvate => valine / 2-oxobutanoate => isoleucine (module M00019, complete in this genome)
Step 1: Pyruvate => (S)-2-Acetolactate. (S)-2-Acetolactate + CO2 <=> 2 Pyruvate (R00226, EC 2.2.1.6). Catalysed by acetolactate synthase I/II/III large subunit: Synpcc7942_0139; acetolactate synthase I/III small subunit: Synpcc7942_2434.
Step 2: (S)-2-Acetolactate <=> 3-Hydroxy-3-methyl-2-oxobutanoic acid (R05071, EC 1.1.1.86). Catalysed by ketol-acid reductoisomerase: Synpcc7942_1552.
Step 3: 3-Hydroxy-3-methyl-2-oxobutanoic acid => (R)-2,3-Dihydroxy-3-methylbutanoate. (R)-2,3-Dihydroxy-3-methylbutanoate + NADP+ <=> 3-Hydroxy-3-methyl-2-oxobutanoic acid + NADPH + H+ (R04440, EC 1.1.1.86). Catalysed by ketol-acid reductoisomerase: Synpcc7942_1552.
- Alternative to steps 2-3: (S)-2-Acetolactate => (R)-2,3-Dihydroxy-3-methylbutanoate. (R)-2,3-Dihydroxy-3-methylbutanoate + NADP+ <=> (S)-2-Acetolactate + NADPH + H+ (R04439, EC 1.1.1.86). Catalysed by ketol-acid reductoisomerase: Synpcc7942_1552.
Step 4: (R)-2,3-Dihydroxy-3-methylbutanoate => 3-Methyl-2-oxobutanoic acid. (R)-2,3-Dihydroxy-3-methylbutanoate <=> 3-Methyl-2-oxobutanoic acid + H2O (R04441, EC 4.2.1.9). Catalysed by dihydroxy-acid dehydratase: Synpcc7942_0626.
Step 5: 3-Methyl-2-oxobutanoic acid <=> L-Valine. L-Valine + 2-Oxoglutarate <=> 3-Methyl-2-oxobutanoic acid + L-Glutamate (R01214, EC 2.6.1.42). Catalysed by branched-chain amino acid aminotransferase: Synpcc7942_1029.
Step 6: New starting compound: 2-Oxobutanoate => (S)-2-Aceto-2-hydroxybutanoate. Pyruvate + 2-Oxobutanoate <=> (S)-2-Aceto-2-hydroxybutanoate + CO2 (R08648, EC 2.2.1.6). Catalysed by acetolactate synthase I/II/III large subunit: Synpcc7942_0139; acetolactate synthase I/III small subunit: Synpcc7942_2434.
Step 7: (S)-2-Aceto-2-hydroxybutanoate <=> (R)-3-Hydroxy-3-methyl-2-oxopentanoate (R05069, EC 1.1.1.86). Catalysed by ketol-acid reductoisomerase: Synpcc7942_1552.
Step 8: (R)-3-Hydroxy-3-methyl-2-oxopentanoate => (R)-2,3-Dihydroxy-3-methylpentanoate. (R)-2,3-Dihydroxy-3-methylpentanoate + NADP+ <=> (R)-3-Hydroxy-3-methyl-2-oxopentanoate + NADPH + H+ (R05068, EC 1.1.1.86). Catalysed by ketol-acid reductoisomerase: Synpcc7942_1552.
Step 9: (R)-2,3-Dihydroxy-3-methylpentanoate => (S)-3-Methyl-2-oxopentanoic acid. (R)-2,3-Dihydroxy-3-methylpentanoate <=> (S)-3-Methyl-2-oxopentanoic acid + H2O (R05070, EC 4.2.1.9). Catalysed by dihydroxy-acid dehydratase: Synpcc7942_0626.
Step 10: (S)-3-Methyl-2-oxopentanoic acid <=> L-Isoleucine. L-Isoleucine + 2-Oxoglutarate <=> (S)-3-Methyl-2-oxopentanoic acid + L-Glutamate (R02199, EC 2.6.1.42). Catalysed by branched-chain amino acid aminotransferase: Synpcc7942_1029.

Lysine biosynthesis, DAP aminotransferase pathway, aspartate => lysine (module M00527, complete in this genome)
Step 1: L-Aspartate => 4-Phospho-L-aspartate. ATP + L-Aspartate <=> ADP + 4-Phospho-L-aspartate (R00480, EC 2.7.2.4). Catalysed by aspartate kinase: Synpcc7942_1001.
Step 2: 4-Phospho-L-aspartate => L-Aspartate 4-semialdehyde. L-Aspartate 4-semialdehyde + Orthophosphate + NADP+ <=> 4-Phospho-L-aspartate + NADPH + H+ (R02291, EC 1.2.1.11). Catalysed by aspartate-semialdehyde dehydrogenase: Synpcc7942_1848.
Step 3: L-Aspartate 4-semialdehyde => (2S,4S)-4-Hydroxy-2,3,4,5-tetrahydrodipicolinate. L-Aspartate 4-semialdehyde + Pyruvate <=> (2S,4S)-4-Hydroxy-2,3,4,5-tetrahydrodipicolinate + H2O (R10147, EC 4.3.3.7). Catalysed by 4-hydroxy-tetrahydrodipicolinate synthase: Synpcc7942_1847.
Step 4: (2S,4S)-4-Hydroxy-2,3,4,5-tetrahydrodipicolinate => 2,3,4,5-Tetrahydrodipicolinate. 2,3,4,5-Tetrahydrodipicolinate + NAD+ + H2O <=> (2S,4S)-4-Hydroxy-2,3,4,5-tetrahydrodipicolinate + NADH + H+ (R04198, EC 1.17.1.8). Catalysed by 4-hydroxy-tetrahydrodipicolinate reductase: Synpcc7942_2136. Alternatively: 2,3,4,5-Tetrahydrodipicolinate + NADP+ + H2O <=> (2S,4S)-4-Hydroxy-2,3,4,5-tetrahydrodipicolinate + NADPH + H+ (R04199, EC 1.17.1.8). Catalysed by 4-hydroxy-tetrahydrodipicolinate reductase: Synpcc7942_2136.
Step 5: 2,3,4,5-Tetrahydrodipicolinate => LL-2,6-Diaminoheptanedioate. LL-2,6-Diaminoheptanedioate + 2-Oxoglutarate <=> 2,3,4,5-Tetrahydrodipicolinate + L-Glutamate + H2O (R07613, EC 2.6.1.83). Catalysed by LL-diaminopimelate aminotransferase: Synpcc7942_0853.
Step 6: LL-2,6-Diaminoheptanedioate <=> meso-2,6-Diaminoheptanedioate (R02735, EC 5.1.1.7). Catalysed by diaminopimelate epimerase: Synpcc7942_1927.
Step 7: meso-2,6-Diaminoheptanedioate => L-Lysine. meso-2,6-Diaminoheptanedioate <=> L-Lysine + CO2 (R00451, EC 4.1.1.20). Catalysed by diaminopimelate decarboxylase: Synpcc7942_0262.

Glycolysis, core module involving three-carbon compounds (module M00002, complete in this genome)
Step 1: Glycerone phosphate <=> D-Glyceraldehyde 3-phosphate. D-Glyceraldehyde 3-phosphate <=> Glycerone phosphate (R01015, EC 5.3.1.1). Catalysed by triosephosphate isomerase (TIM): Synpcc7942_1261.
Step 2: D-Glyceraldehyde 3-phosphate <=> 3-Phospho-D-glyceroyl phosphate. D-Glyceraldehyde 3-phosphate + Orthophosphate + NAD+ <=> 3-Phospho-D-glyceroyl phosphate + NADH + H+ (R01061, EC 1.2.1.12, 1.2.1.59). Catalysed by glyceraldehyde 3-phosphate dehydrogenase (phosphorylating): Synpcc7942_0245; glyceraldehyde-3-phosphate dehydrogenase (NAD(P)+) (phosphorylating): Synpcc7942_1742. Alternatively: D-Glyceraldehyde 3-phosphate + Orthophosphate + NADP+ <=> 3-Phospho-D-glyceroyl phosphate + NADPH + H+ (R01063, EC 1.2.1.59). Catalysed by glyceraldehyde-3-phosphate dehydrogenase (NAD(P)+) (phosphorylating): Synpcc7942_1742.
Step 3: 3-Phospho-D-glyceroyl phosphate <=> 3-Phospho-D-glycerate. ATP + 3-Phospho-D-glycerate <=> ADP + 3-Phospho-D-glyceroyl phosphate (R01512, EC 2.7.2.3). Catalysed by phosphoglycerate kinase: Synpcc7942_1116.
Step 4: 3-Phospho-D-glycerate <=> 2-Phospho-D-glycerate. 2-Phospho-D-glycerate <=> 3-Phospho-D-glycerate (R01518, EC 5.4.2.12). Catalysed by 2,3-bisphosphoglycerate-independent phosphoglycerate mutase: Synpcc7942_0469.
Step 5: 2-Phospho-D-glycerate <=> Phosphoenolpyruvate. 2-Phospho-D-glycerate <=> Phosphoenolpyruvate + H2O (R00658, EC 4.2.1.11). Catalysed by enolase 1/2/3: Synpcc7942_0639.
Step 6: Phosphoenolpyruvate => Pyruvate. ATP + Pyruvate <=> ADP + Phosphoenolpyruvate (R00200, EC 2.7.1.40). Catalysed by pyruvate kinase: Synpcc7942_0098.

Tryptophan biosynthesis, chorismate => tryptophan (module M00023, complete in this genome)
Step 1: Chorismate => Anthranilate. Chorismate + Ammonia <=> Anthranilate + Pyruvate + H2O (R00985, EC 4.1.3.27). Catalysed by anthranilate synthase component I: Synpcc7942_1003; anthranilate synthase component II: Synpcc7942_0400. Alternatively: Chorismate + L-Glutamine <=> Anthranilate + Pyruvate + L-Glutamate (R00986, EC 4.1.3.27). Catalysed by anthranilate synthase component I: Synpcc7942_1003; anthranilate synthase component II: Synpcc7942_0400.
Step 2: Anthranilate => N-(5-Phospho-D-ribosyl)anthranilate. N-(5-Phospho-D-ribosyl)anthranilate + Diphosphate <=> Anthranilate + 5-Phospho-alpha-D-ribose 1-diphosphate (R01073, EC 2.4.2.18). Catalysed by anthranilate phosphoribosyltransferase: Synpcc7942_2123.
Step 3: N-(5-Phospho-D-ribosyl)anthranilate <=> 1-(2-Carboxyphenylamino)-1-deoxy-D-ribulose 5-phosphate (R03509, EC 5.3.1.24). Catalysed by phosphoribosylanthranilate isomerase: Synpcc7942_0408.
Step 4: 1-(2-Carboxyphenylamino)-1-deoxy-D-ribulose 5-phosphate => Indoleglycerol phosphate. 1-(2-Carboxyphenylamino)-1-deoxy-D-ribulose 5-phosphate <=> Indoleglycerol phosphate + CO2 + H2O (R03508, EC 4.1.1.48). Catalysed by indole-3-glycerol phosphate synthase: Synpcc7942_1197.
Step 5: Indoleglycerol phosphate => L-Tryptophan. L-Serine + Indoleglycerol phosphate <=> L-Tryptophan + D-Glyceraldehyde 3-phosphate + H2O (R02722, EC 4.2.1.20). Catalysed by tryptophan synthase alpha chain: Synpcc7942_0411; tryptophan synthase beta chain: Synpcc7942_2143.

Threonine biosynthesis, aspartate => homoserine => threonine (module M00018, complete in this genome)
Step 1: L-Aspartate => 4-Phospho-L-aspartate. Reaction R00480 (Synpcc7942_1001), as in step 1 of module M00527.
Step 2: 4-Phospho-L-aspartate => L-Aspartate 4-semialdehyde. Reaction R02291 (Synpcc7942_1848), as in step 2 of module M00527.
Step 3: L-Aspartate 4-semialdehyde => L-Homoserine. L-Homoserine + NAD+ <=> L-Aspartate 4-semialdehyde + NADH + H+ (R01773, EC 1.1.1.3). Catalysed by homoserine dehydrogenase: Synpcc7942_2090. Alternatively: L-Homoserine + NADP+ <=> L-Aspartate 4-semialdehyde + NADPH + H+ (R01775, EC 1.1.1.3). Catalysed by homoserine dehydrogenase: Synpcc7942_2090.
Step 4: L-Homoserine => O-Phospho-L-homoserine. ATP + L-Homoserine <=> ADP + O-Phospho-L-homoserine (R01771, EC 2.7.1.39). Catalysed by homoserine kinase: Synpcc7942_1440.
Step 5: O-Phospho-L-homoserine => L-Threonine. O-Phospho-L-homoserine + H2O <=> L-Threonine + Orthophosphate (R01466, EC 4.2.3.1). Catalysed by threonine synthase: Synpcc7942_1782, Synpcc7942_2612.

Ornithine biosynthesis, glutamate => ornithine (module M00028, complete in this genome)
Step 1: L-Glutamate => N-Acetyl-L-glutamate. Acetyl-CoA + L-Glutamate <=> CoA + N-Acetyl-L-glutamate (R00259, EC 2.3.1.1). Catalysed by glutamate N-acetyltransferase / amino-acid N-acetyltransferase: Synpcc7942_1896.
Step 2: N-Acetyl-L-glutamate => N-Acetyl-L-glutamate 5-phosphate. ATP + N-Acetyl-L-glutamate <=> ADP + N-Acetyl-L-glutamate 5-phosphate (R02649, EC 2.7.2.8). Catalysed by acetylglutamate kinase: Synpcc7942_1496.
Step 3: N-Acetyl-L-glutamate 5-phosphate => N-Acetyl-L-glutamate 5-semialdehyde. N-Acetyl-L-glutamate 5-semialdehyde + Orthophosphate + NADP+ <=> N-Acetyl-L-glutamate 5-phosphate + NADPH + H+ (R03443, EC 1.2.1.38). Catalysed by N-acetyl-gamma-glutamyl-phosphate reductase: Synpcc7942_1433.
Step 4: N-Acetyl-L-glutamate 5-semialdehyde => N-Acetylornithine. N-Acetylornithine + 2-Oxoglutarate <=> N-Acetyl-L-glutamate 5-semialdehyde + L-Glutamate (R02283, EC 2.6.1.11). Catalysed by acetylornithine/N-succinyldiaminopimelate aminotransferase: Synpcc7942_0943.
Step 5: N-Acetylornithine => L-Ornithine. N-Acetylornithine + L-Glutamate <=> L-Ornithine + N-Acetyl-L-glutamate (R02282, EC 2.3.1.35). Catalysed by glutamate N-acetyltransferase / amino-acid N-acetyltransferase: Synpcc7942_1896.

Pentose phosphate pathway, non-oxidative phase, fructose-6P => ribose-5P (module M00007, complete in this genome)
Step 1: D-Fructose 6-phosphate + D-Glyceraldehyde 3-phosphate <=> D-Erythrose 4-phosphate + D-Xylulose 5-phosphate (R01067, EC 2.2.1.1). Catalysed by transketolase: Synpcc7942_0538.
Step 2: D-Erythrose 4-phosphate + D-Fructose 6-phosphate <=> Sedoheptulose 7-phosphate + D-Glyceraldehyde 3-phosphate. Sedoheptulose 7-phosphate + D-Glyceraldehyde 3-phosphate <=> D-Erythrose 4-phosphate + D-Fructose 6-phosphate (R08575, EC 2.2.1.2). Catalysed by transaldolase: Synpcc7942_2297.
Step 3: Sedoheptulose 7-phosphate + D-Glyceraldehyde 3-phosphate <=> D-Ribose 5-phosphate + D-Xylulose 5-phosphate (R01641, EC 2.2.1.1). Catalysed by transketolase: Synpcc7942_0538.
Step 4: D-Xylulose 5-phosphate <=> D-Ribulose 5-phosphate. D-Ribulose 5-phosphate <=> D-Xylulose 5-phosphate (R01529, EC 5.1.3.1). Catalysed by ribulose-phosphate 3-epimerase: Synpcc7942_0604.
Step 5: D-Ribulose 5-phosphate <=> D-Ribose 5-phosphate. D-Ribose 5-phosphate <=> D-Ribulose 5-phosphate (R01056, EC 5.3.1.6). Catalysed by ribose 5-phosphate isomerase A: Synpcc7942_0584.

Citrate cycle, first carbon oxidation, oxaloacetate => 2-oxoglutarate (module M00010, complete in this genome)
Step 1: Oxaloacetate + Acetyl-CoA => Citrate. Citrate + CoA <=> Acetyl-CoA + H2O + Oxaloacetate (R00351, EC 2.3.3.1). Catalysed by citrate synthase: Synpcc7942_0612.
Step 2: Citrate => Isocitrate. Citrate <=> cis-Aconitate + H2O (R01325, EC 4.2.1.3). Catalysed by aconitate hydratase 2 / 2-methylisocitrate dehydratase: Synpcc7942_0903. Then: Isocitrate <=> cis-Aconitate + H2O (R01900, EC 4.2.1.3). Catalysed by aconitate hydratase 2 / 2-methylisocitrate dehydratase: Synpcc7942_0903. Alternatively: Citrate <=> Isocitrate (R01324, EC 4.2.1.3). Catalysed by aconitate hydratase 2 / 2-methylisocitrate dehydratase: Synpcc7942_0903.
Step 3: Isocitrate => 2-Oxoglutarate. Isocitrate + NADP+ <=> Oxalosuccinate + NADPH + H+ (R01899, EC 1.1.1.42). Catalysed by isocitrate dehydrogenase: Synpcc7942_1719. Then: Oxalosuccinate <=> 2-Oxoglutarate + CO2 (R00268, EC 1.1.1.42). Catalysed by isocitrate dehydrogenase: Synpcc7942_1719. Alternatively: Isocitrate + NADP+ <=> 2-Oxoglutarate + CO2 + NADPH + H+ (R00267, EC 1.1.1.42). Catalysed by isocitrate dehydrogenase: Synpcc7942_1719.

Proline biosynthesis, glutamate => proline (module M00015, complete in this genome)
Step 1: L-Glutamate => L-Glutamyl 5-phosphate. ATP + L-Glutamate <=> ADP + L-Glutamyl 5-phosphate (R00239, EC 2.7.2.11). Catalysed by glutamate 5-kinase: Synpcc7942_2197.
Step 2: L-Glutamyl 5-phosphate => L-Glutamate 5-semialdehyde. L-Glutamate 5-semialdehyde + Orthophosphate + NADP+ <=> L-Glutamyl 5-phosphate + NADPH + H+ (R03313, EC 1.2.1.41). Catalysed by glutamate-5-semialdehyde dehydrogenase: Synpcc7942_2243, Synpcc7942_2265.
Step 3: L-Glutamate 5-semialdehyde => (S)-1-Pyrroline-5-carboxylate. L-Glutamate 5-semialdehyde <=> (S)-1-Pyrroline-5-carboxylate + H2O (R03314). Non-enzymatic.
Step 4: (S)-1-Pyrroline-5-carboxylate => L-Proline. L-Proline + NADP+ <=> (S)-1-Pyrroline-5-carboxylate + NADPH + H+ (R01251, EC 1.5.1.2). Catalysed by pyrroline-5-carboxylate reductase: Synpcc7942_2058.

Arginine biosynthesis, ornithine => arginine (module M00844, complete in this genome)
Step 1: Carbamoyl phosphate + L-Ornithine => L-Citrulline. Carbamoyl phosphate + L-Ornithine <=> Orthophosphate + L-Citrulline (R01398, EC 2.1.3.3). Catalysed by ornithine carbamoyltransferase: Synpcc7942_2514.
Step 2: L-Citrulline + L-Aspartate => N-(L-Arginino)succinate. ATP + L-Citrulline + L-Aspartate <=> AMP + Diphosphate + N-(L-Arginino)succinate (R01954, EC 6.3.4.5). Catalysed by argininosuccinate synthase: Synpcc7942_0009.
Step 3: N-(L-Arginino)succinate => L-Arginine + Fumarate. N-(L-Arginino)succinate <=> Fumarate + L-Arginine (R01086, EC 4.3.2.1). Catalysed by argininosuccinate lyase: Synpcc7942_2475.

Cysteine biosynthesis, serine => cysteine (module M00021, complete in this genome)
Step 1: L-Serine => O-Acetyl-L-serine. L-Serine + Acetyl-CoA <=> O-Acetyl-L-serine + CoA (R00586, EC 2.3.1.30). Catalysed by serine O-acetyltransferase: Synpcc7942_2420, Synpcc7942_B2663.
Step 2: O-Acetyl-L-serine + Hydrogen sulfide => L-Cysteine. O-Acetyl-L-serine + Hydrogen sulfide <=> L-Cysteine + Acetate (R00897, EC 2.5.1.47). Catalysed by cysteine synthase: Synpcc7942_0171, Synpcc7942_1466, Synpcc7942_B2623, Synpcc7942_B2664.

Histidine biosynthesis, PRPP => histidine (module M00026, partly present)
Step 1: 5-Phospho-alpha-D-ribose 1-diphosphate => 1-(5-Phospho-D-ribosyl)-ATP. 1-(5-Phospho-D-ribosyl)-ATP + Diphosphate <=> ATP + 5-Phospho-alpha-D-ribose 1-diphosphate (R01071, EC 2.4.2.17). Catalysed by ATP phosphoribosyltransferase: Synpcc7942_0783; ATP phosphoribosyltransferase regulatory subunit: Synpcc7942_0813.
Step 2: 1-(5-Phospho-D-ribosyl)-ATP => Phosphoribosyl-AMP. 1-(5-Phospho-D-ribosyl)-ATP + H2O <=> Phosphoribosyl-AMP + Diphosphate (R04035, EC 3.6.1.31). Catalysed by phosphoribosyl-AMP cyclohydrolase / phosphoribosyl-ATP pyrophosphohydrolase: Synpcc7942_1995.
Step 3: Phosphoribosyl-AMP => 5-(5-Phospho-D-ribosylaminoformimino)-1-(5-phosphoribosyl)-imidazole-4-carboxamide. Phosphoribosyl-AMP + H2O <=> 5-(5-Phospho-D-ribosylaminoformimino)-1-(5-phosphoribosyl)-imidazole-4-carboxamide (R04037, EC 3.5.4.19). Catalysed by phosphoribosyl-AMP cyclohydrolase / phosphoribosyl-ATP pyrophosphohydrolase: Synpcc7942_1995.
Step 4: 5-(5-Phospho-D-ribosylaminoformimino)-1-(5-phosphoribosyl)-imidazole-4-carboxamide <=> N-(5'-Phospho-D-1'-ribulosylformimino)-5-amino-1-(5''-phospho-D-ribosyl)-4-imidazolecarboxamide (R04640, EC 5.3.1.16). Catalysed by phosphoribosylformimino-5-aminoimidazole carboxamide ribotide isomerase: Synpcc7942_1829.
Step 5: N-(5'-Phospho-D-1'-ribulosylformimino)-5-amino-1-(5''-phospho-D-ribosyl)-4-imidazolecarboxamide => D-erythro-1-(Imidazol-4-yl)glycerol 3-phosphate. N-(5'-Phospho-D-1'-ribulosylformimino)-5-amino-1-(5''-phospho-D-ribosyl)-4-imidazolecarboxamide + L-Glutamine <=> D-erythro-1-(Imidazol-4-yl)glycerol 3-phosphate + 1-(5'-Phosphoribosyl)-5-amino-4-imidazolecarboxamide + L-Glutamate (R04558, EC 4.3.2.10). Catalysed by imidazole glycerol-phosphate synthase subunit HisF: Synpcc7942_2087; imidazole glycerol-phosphate synthase subunit HisH: Synpcc7942_1481.
Step 6: D-erythro-1-(Imidazol-4-yl)glycerol 3-phosphate => 3-(Imidazol-4-yl)-2-oxopropyl phosphate. D-erythro-1-(Imidazol-4-yl)glycerol 3-phosphate <=> 3-(Imidazol-4-yl)-2-oxopropyl phosphate + H2O (R03457, EC 4.2.1.19). Catalysed by imidazoleglycerol-phosphate dehydratase: Synpcc7942_0125.
Step 7: 3-(Imidazol-4-yl)-2-oxopropyl phosphate => L-Histidinol phosphate. L-Histidinol phosphate + 2-Oxoglutarate <=> 3-(Imidazol-4-yl)-2-oxopropyl phosphate + L-Glutamate (R03243, EC 2.6.1.9). Catalysed by histidinol-phosphate aminotransferase: Synpcc7942_1030.
Step 8: L-Histidinol phosphate => L-Histidinol. Reaction R03013. No gene is listed for this step.
Step 9: L-Histidinol => L-Histidinal. L-Histidinol + NAD+ <=> L-Histidinal + NADH + H+ (R03012, EC 1.1.1.23). Catalysed by histidinol dehydrogenase: Synpcc7942_1519.
Step 10: L-Histidinal => L-Histidine. L-Histidinal + H2O + NAD+ <=> L-Histidine + NADH + H+ (R01163, EC 1.1.1.23). Catalysed by histidinol dehydrogenase: Synpcc7942_1519.

Methionine biosynthesis, aspartate => homoserine => methionine (module M00017, partly present)
Step 1: L-Aspartate => 4-Phospho-L-aspartate. Reaction R00480 (Synpcc7942_1001), as in step 1 of module M00527.
Step 2: 4-Phospho-L-aspartate => L-Aspartate 4-semialdehyde. Reaction R02291 (Synpcc7942_1848), as in step 2 of module M00527.
Step 3: L-Aspartate 4-semialdehyde => L-Homoserine. Reaction R01773 (Synpcc7942_2090), as in step 3 of module M00018. Alternatively: Reaction R01775 (Synpcc7942_2090), as in step 3 of module M00018.
Step 4: L-Homoserine => O-Succinyl-L-homoserine. Succinyl-CoA + L-Homoserine <=> CoA + O-Succinyl-L-homoserine (R01777, EC 2.3.1.46). Catalysed by homoserine O-acetyltransferase/O-succinyltransferase: Synpcc7942_1714; homoserine O-succinyltransferase/O-acetyltransferase: Synpcc7942_0371.
Step 5: O-Succinyl-L-homoserine => L-Cystathionine. Reaction R03260. No gene is listed for this step.
Step 6: From the product of step 3: L-Homoserine => O-Phospho-L-homoserine. Reaction R01771 (Synpcc7942_1440), as in step 4 of module M00018.
Step 7: O-Phospho-L-homoserine => L-Cystathionine. Reaction R13363. No gene is listed for this step.
Step 8: L-Cystathionine => L-Homocysteine. Reaction R01286. No gene is listed for this step.
Step 9: L-Homocysteine => L-Methionine. 5-Methyltetrahydrofolate + L-Homocysteine <=> Tetrahydrofolate + L-Methionine (R00946, EC 2.1.1.13). Catalysed by 5-methyltetrahydrofolate--homocysteine methyltransferase: Synpcc7942_1372.

Shikimate pathway, phosphoenolpyruvate + erythrose-4P => chorismate (module M00022, partly present)
Step 1: Phosphoenolpyruvate + D-Erythrose 4-phosphate => 2-Dehydro-3-deoxy-D-arabino-heptonate 7-phosphate. Phosphoenolpyruvate + D-Erythrose 4-phosphate + H2O <=> 2-Dehydro-3-deoxy-D-arabino-heptonate 7-phosphate + Orthophosphate (R01826, EC 2.5.1.54). Catalysed by 3-deoxy-7-phosphoheptulonate synthase: Synpcc7942_2501.
Step 2: 2-Dehydro-3-deoxy-D-arabino-heptonate 7-phosphate => 3-Dehydroquinate. 2-Dehydro-3-deoxy-D-arabino-heptonate 7-phosphate <=> 3-Dehydroquinate + Orthophosphate (R03083, EC 4.2.3.4). Catalysed by 3-dehydroquinate synthase: Synpcc7942_0525.
Step 3: 3-Dehydroquinate => 3-Dehydroshikimate. 3-Dehydroquinate <=> 3-Dehydroshikimate + H2O (R03084, EC 4.2.1.10). Catalysed by 3-dehydroquinate dehydratase II: Synpcc7942_0915.
Step 4: 3-Dehydroshikimate => Shikimate. Reaction R02413. No gene is listed for this step.
Step 5: Shikimate => Shikimate 3-phosphate. ATP + Shikimate <=> ADP + Shikimate 3-phosphate (R02412, EC 2.7.1.71). Catalysed by shikimate kinase: Synpcc7942_0894.
Step 6: Shikimate 3-phosphate => 5-O-(1-Carboxyvinyl)-3-phosphoshikimate. Phosphoenolpyruvate + Shikimate 3-phosphate <=> Orthophosphate + 5-O-(1-Carboxyvinyl)-3-phosphoshikimate (R03460, EC 2.5.1.19). Catalysed by 3-phosphoshikimate 1-carboxyvinyltransferase: Synpcc7942_0232.
Step 7: 5-O-(1-Carboxyvinyl)-3-phosphoshikimate => Chorismate. 5-O-(1-Carboxyvinyl)-3-phosphoshikimate <=> Chorismate + Orthophosphate (R01714, EC 4.2.3.5). Catalysed by chorismate synthase: Synpcc7942_0212.

Phenylalanine biosynthesis, chorismate => phenylpyruvate => phenylalanine (module M00024, partly present)
Step 1: Chorismate <=> Prephenate (R01715, EC 5.4.99.5). Catalysed by chorismate mutase: Synpcc7942_1915.
Step 2: Prephenate => Phenylpyruvate. Prephenate <=> Phenylpyruvate + H2O + CO2 (R01373, EC 4.2.1.51). Catalysed by prephenate dehydratase: Synpcc7942_0881.
Step 3: Phenylpyruvate => L-Phenylalanine. L-Phenylalanine + 2-Oxoglutarate <=> Phenylpyruvate + L-Glutamate (R00694, EC 2.6.1.1, 2.6.1.9). Catalysed by aspartate aminotransferase: Synpcc7942_2545; histidinol-phosphate aminotransferase: Synpcc7942_1030.

Isoleucine biosynthesis, pyruvate => 2-oxobutanoate (module M00535, partly present)
Step 1: Pyruvate => (R)-2-Methylmalate. Reaction R07399. No gene is listed for this step.
Step 2: (R)-2-Methylmalate => 2-Methylmaleate. (R)-2-Methylmalate <=> 2-Methylmaleate + H2O (R03896, EC 4.2.1.35). Catalysed by 3-isopropylmalate/(R)-2-methylmalate dehydratase large subunit: Synpcc7942_1898; 3-isopropylmalate/(R)-2-methylmalate dehydratase small subunit: Synpcc7942_2548.
Step 3: 2-Methylmaleate => D-erythro-3-Methylmalate. 2-Methylmaleate + H2O <=> D-erythro-3-Methylmalate (R03898, EC 4.2.1.35). Catalysed by 3-isopropylmalate/(R)-2-methylmalate dehydratase large subunit: Synpcc7942_1898; 3-isopropylmalate/(R)-2-methylmalate dehydratase small subunit: Synpcc7942_2548.
Step 4: D-erythro-3-Methylmalate => 2-Oxobutanoate. 2-Oxobutanoate + CO2 + NADH + H+ <=> D-erythro-3-Methylmalate + NAD+ (R00994, EC 1.1.1.85). Catalysed by 3-isopropylmalate dehydrogenase: Synpcc7942_1505.

Formaldehyde assimilation, ribulose monophosphate pathway (module M00345, partly present)
Step 1: D-Ribulose 5-phosphate + Formaldehyde <=> D-arabino-Hex-3-ulose 6-phosphate. Reaction R05338. No gene is listed for this step.
Step 2: D-arabino-Hex-3-ulose 6-phosphate <=> D-Fructose 6-phosphate. Reaction R05339. No gene is listed for this step.
Step 3: D-Fructose 6-phosphate <=> D-Fructose 1,6-bisphosphate. ATP + D-Fructose 6-phosphate <=> ADP + D-Fructose 1,6-bisphosphate (R00756, EC 2.7.1.11). Catalysed by ATP-dependent phosphofructokinase / diphosphate-dependent phosphofructokinase: Synpcc7942_0592.
Step 4: D-Fructose 1,6-bisphosphate <=> D-Glyceraldehyde 3-phosphate. D-Fructose 1,6-bisphosphate <=> Glycerone phosphate + D-Glyceraldehyde 3-phosphate (R01068, EC 4.1.2.13). Catalysed by fructose-bisphosphate aldolase, class II: Synpcc7942_1443.

Further reactions
- N-Succinyl-2-L-amino-6-oxoheptanedioate => N-Succinyl-LL-2,6-diaminoheptanedioate. N-Succinyl-LL-2,6-diaminoheptanedioate + 2-Oxoglutarate <=> N-Succinyl-2-L-amino-6-oxoheptanedioate + L-Glutamate (R04475, EC 2.6.1.17). Catalysed by acetylornithine/N-succinyldiaminopimelate aminotransferase: Synpcc7942_0943.
- L-Methionine => S-Adenosyl-L-methionine. Orthophosphate + Diphosphate + S-Adenosyl-L-methionine <=> ATP + L-Methionine + H2O (R00177, EC 2.5.1.6). Catalysed by S-adenosylmethionine synthetase: Synpcc7942_2463.
- 3-Phospho-D-glycerate <=> 3-Phosphonooxypyruvate. 3-Phospho-D-glycerate + NAD+ <=> 3-Phosphonooxypyruvate + NADH + H+ (R01513, EC 1.1.1.95). Catalysed by D-3-phosphoglycerate dehydrogenase / 2-oxoglutarate reductase: Synpcc7942_1501.
- 3-(4-Hydroxyphenyl)pyruvate => L-Tyrosine. L-Tyrosine + 2-Oxoglutarate <=> 3-(4-Hydroxyphenyl)pyruvate + L-Glutamate (R00734, EC 2.6.1.1, 2.6.1.9). Catalysed by aspartate aminotransferase: Synpcc7942_2545; histidinol-phosphate aminotransferase: Synpcc7942_1030.
- L-Arogenate => L-Phenylalanine. L-Arogenate <=> L-Phenylalanine + H2O + CO2 (R00691, EC 4.2.1.51). Catalysed by prephenate dehydratase: Synpcc7942_0881.
- D-Ribose 5-phosphate => 5-Phospho-alpha-D-ribose 1-diphosphate. ATP + D-Ribose 5-phosphate <=> AMP + 5-Phospho-alpha-D-ribose 1-diphosphate (R01049, EC 2.7.6.1). Catalysed by ribose-phosphate pyrophosphokinase: Synpcc7942_2113.
- 3-Methyl-2-oxobutanoic acid => alpha-Isopropylmalate. alpha-Isopropylmalate + CoA <=> Acetyl-CoA + 3-Methyl-2-oxobutanoic acid + H2O (R01213, EC 2.3.3.13). Catalysed by 2-isopropylmalate synthase: Synpcc7942_0428, Synpcc7942_1410.
- alpha-Isopropylmalate => (2R,3S)-3-Isopropylmalate. (2R,3S)-3-Isopropylmalate <=> alpha-Isopropylmalate (R10170, EC 4.2.1.33). Catalysed by 3-isopropylmalate/(R)-2-methylmalate dehydratase large subunit: Synpcc7942_1898; 3-isopropylmalate/(R)-2-methylmalate dehydratase small subunit: Synpcc7942_2548.
- (2R,3S)-3-Isopropylmalate => 4-Methyl-2-oxopentanoate. (2R,3S)-3-Isopropylmalate + NAD+ <=> 4-Methyl-2-oxopentanoate + CO2 + NADH + H+ (R10052, EC 1.1.1.85). Catalysed by 3-isopropylmalate dehydrogenase: Synpcc7942_1505.
- L-Aspartate <=> Oxaloacetate. L-Aspartate + 2-Oxoglutarate <=> Oxaloacetate + L-Glutamate (R00355, EC 2.6.1.1). Catalysed by aspartate aminotransferase: Synpcc7942_2545.
- L-Glutamate => L-Glutamine. ATP + L-Glutamate + Ammonia <=> ADP + Orthophosphate + L-Glutamine (R00253, EC 6.3.1.2). Catalysed by glutamine synthetase: Synpcc7942_0169, Synpcc7942_2156, Synpcc7942_2296.
- Glycine <=> L-Serine. 5,10-Methylenetetrahydrofolate + Glycine + H2O <=> Tetrahydrofolate + L-Serine (R00945, EC 2.1.2.1). Catalysed by glycine hydroxymethyltransferase: Synpcc7942_0282.
- (S)-1-Pyrroline-5-carboxylate => L-Proline. L-Proline + NAD+ <=> (S)-1-Pyrroline-5-carboxylate + NADH + H+ (R01248, EC 1.5.1.2). Catalysed by pyrroline-5-carboxylate reductase: Synpcc7942_2058.
- O-Phospho-L-serine => L-Cysteine. O-Phospho-L-serine + Hydrogen sulfide <=> L-Cysteine + Orthophosphate (R07274, EC 2.5.1.47). Catalysed by cysteine synthase: Synpcc7942_0171, Synpcc7942_1466, Synpcc7942_B2623, Synpcc7942_B2664.
- L-Histidinol => L-Histidine. L-Histidinol + 2 NAD+ + H2O <=> L-Histidine + 2 NADH + 2 H+ (R01158, EC 1.1.1.23). Catalysed by histidinol dehydrogenase: Synpcc7942_1519.
- L-Leucine <=> 4-Methyl-2-oxopentanoate. L-Leucine + 2-Oxoglutarate <=> 4-Methyl-2-oxopentanoate + L-Glutamate (R01090, EC 2.6.1.42). Catalysed by branched-chain amino acid aminotransferase: Synpcc7942_1029.

Modules complete in this genome
- Lysine biosynthesis, DAP aminotransferase pathway, aspartate => lysine (M00527)
- Valine/isoleucine biosynthesis, pyruvate => valine / 2-oxobutanoate => isoleucine (M00019)
- Cysteine biosynthesis, serine => cysteine (M00021)
- Tryptophan biosynthesis, chorismate => tryptophan (M00023)
- Ornithine biosynthesis, glutamate => ornithine (M00028)
- Citrate cycle, first carbon oxidation, oxaloacetate => 2-oxoglutarate (M00010)
- Glycolysis, core module involving three-carbon compounds (M00002)
- PRPP biosynthesis, ribose-5P => PRPP (M00005)
- Pentose phosphate pathway, non-oxidative phase, fructose-6P => ribose-5P (M00007)
- Proline biosynthesis, glutamate => proline (M00015)
- Threonine biosynthesis, aspartate => homoserine => threonine (M00018)
- Leucine biosynthesis, 2-oxoisovalerate => 2-oxoisocaproate (M00432)
- Arginine biosynthesis, ornithine => arginine (M00844)
